# Metabolic pathways - Actinacidiphila reveromycinica (part 1 of 7)
KEGG pathway arev01100
Organism: Actinacidiphila reveromycinica (Prokaryotes > Bacteria > Actinomycetota > Actinacidiphila)
Derived from the reference map by orthology, which does not show that the pathway is active here.
Class: Pathway map

## beta-Oxidation (module M00087, complete in this genome)
1) Palmitoyl-CoA <=> trans-Hexadec-2-enoyl-CoA. Palmitoyl-CoA + FAD <=> trans-Hexadec-2-enoyl-CoA + FADH2 (R01279, EC 1.3.3.6, 1.3.8.7, 1.3.8.8). Catalysed by acyl-CoA oxidase: RVR_4610; acyl-CoA dehydrogenase: RVR_1758; long-chain-acyl-CoA dehydrogenase: RVR_3314.
2) trans-Hexadec-2-enoyl-CoA <=> (S)-3-Hydroxyhexadecanoyl-CoA. (S)-3-Hydroxyhexadecanoyl-CoA <=> trans-Hexadec-2-enoyl-CoA + H2O (R04738, EC 4.2.1.17). Catalysed by enoyl-CoA hydratase: RVR_7286; 3-hydroxyacyl-CoA dehydrogenase / enoyl-CoA hydratase / 3-hydroxybutyryl-CoA epimerase: RVR_9135.
3) (S)-3-Hydroxyhexadecanoyl-CoA <=> 3-Oxopalmitoyl-CoA. (S)-3-Hydroxyhexadecanoyl-CoA + NAD+ <=> 3-Oxopalmitoyl-CoA + NADH + H+ (R04737, EC 1.1.1.35). Catalysed by 3-hydroxyacyl-CoA dehydrogenase / enoyl-CoA hydratase / 3-hydroxybutyryl-CoA epimerase: RVR_9135.
4) 3-Oxopalmitoyl-CoA <=> Tetradecanoyl-CoA + Acetyl-CoA. Tetradecanoyl-CoA + Acetyl-CoA <=> CoA + 3-Oxopalmitoyl-CoA (R03991, EC 2.3.1.16). Catalysed by acetyl-CoA acyltransferase: RVR_7949.
5) Tetradecanoyl-CoA <=> trans-Tetradec-2-enoyl-CoA. Tetradecanoyl-CoA + FAD <=> trans-Tetradec-2-enoyl-CoA + FADH2 (R03990, EC 1.3.3.6, 1.3.8.7, 1.3.8.8). Catalysed by acyl-CoA oxidase: RVR_4610; acyl-CoA dehydrogenase: RVR_1758; long-chain-acyl-CoA dehydrogenase: RVR_3314.
6) trans-Tetradec-2-enoyl-CoA <=> (S)-3-Hydroxytetradecanoyl-CoA. (S)-3-Hydroxytetradecanoyl-CoA <=> trans-Tetradec-2-enoyl-CoA + H2O (R04740, EC 4.2.1.17). Catalysed by enoyl-CoA hydratase: RVR_7286; 3-hydroxyacyl-CoA dehydrogenase / enoyl-CoA hydratase / 3-hydroxybutyryl-CoA epimerase: RVR_9135.
7) (S)-3-Hydroxytetradecanoyl-CoA <=> 3-Oxotetradecanoyl-CoA. (S)-3-Hydroxytetradecanoyl-CoA + NAD+ <=> 3-Oxotetradecanoyl-CoA + NADH (R04739, EC 1.1.1.35). Catalysed by 3-hydroxyacyl-CoA dehydrogenase / enoyl-CoA hydratase / 3-hydroxybutyryl-CoA epimerase: RVR_9135.
8) 3-Oxotetradecanoyl-CoA <=> Lauroyl-CoA + Acetyl-CoA. Lauroyl-CoA + Acetyl-CoA <=> CoA + 3-Oxotetradecanoyl-CoA (R03858, EC 2.3.1.16). Catalysed by acetyl-CoA acyltransferase: RVR_7949.
9) Lauroyl-CoA <=> 2-trans-Dodecenoyl-CoA. Lauroyl-CoA + FAD <=> 2-trans-Dodecenoyl-CoA + FADH2 (R03857, EC 1.3.3.6, 1.3.8.7, 1.3.8.8). Catalysed by acyl-CoA oxidase: RVR_4610; acyl-CoA dehydrogenase: RVR_1758; long-chain-acyl-CoA dehydrogenase: RVR_3314.
10) 2-trans-Dodecenoyl-CoA <=> (S)-3-Hydroxydodecanoyl-CoA. (S)-3-Hydroxydodecanoyl-CoA <=> 2-trans-Dodecenoyl-CoA + H2O (R04170, EC 4.2.1.17). Catalysed by enoyl-CoA hydratase: RVR_7286; 3-hydroxyacyl-CoA dehydrogenase / enoyl-CoA hydratase / 3-hydroxybutyryl-CoA epimerase: RVR_9135.
11) (S)-3-Hydroxydodecanoyl-CoA <=> 3-Oxododecanoyl-CoA. (S)-3-Hydroxydodecanoyl-CoA + NAD+ <=> 3-Oxododecanoyl-CoA + NADH + H+ (R04741, EC 1.1.1.35). Catalysed by 3-hydroxyacyl-CoA dehydrogenase / enoyl-CoA hydratase / 3-hydroxybutyryl-CoA epimerase: RVR_9135.
12) 3-Oxododecanoyl-CoA <=> Decanoyl-CoA + Acetyl-CoA. Decanoyl-CoA + Acetyl-CoA <=> CoA + 3-Oxododecanoyl-CoA (R04742, EC 2.3.1.16). Catalysed by acetyl-CoA acyltransferase: RVR_7949.
13) Decanoyl-CoA <=> trans-Dec-2-enoyl-CoA. Decanoyl-CoA + FAD <=> trans-Dec-2-enoyl-CoA + FADH2 (R04754, EC 1.3.3.6, 1.3.8.7, 1.3.8.8). Catalysed by acyl-CoA oxidase: RVR_4610; acyl-CoA dehydrogenase: RVR_1758; long-chain-acyl-CoA dehydrogenase: RVR_3314.
14) trans-Dec-2-enoyl-CoA <=> (S)-Hydroxydecanoyl-CoA. (S)-Hydroxydecanoyl-CoA <=> trans-Dec-2-enoyl-CoA + H2O (R04744, EC 4.2.1.17). Catalysed by enoyl-CoA hydratase: RVR_7286; 3-hydroxyacyl-CoA dehydrogenase / enoyl-CoA hydratase / 3-hydroxybutyryl-CoA epimerase: RVR_9135.
15) (S)-Hydroxydecanoyl-CoA <=> 3-Oxodecanoyl-CoA. Reaction R04743. No gene is listed for this step.
16) 3-Oxodecanoyl-CoA <=> Octanoyl-CoA + Acetyl-CoA. Octanoyl-CoA + Acetyl-CoA <=> CoA + 3-Oxodecanoyl-CoA (R03778, EC 2.3.1.16). Catalysed by acetyl-CoA acyltransferase: RVR_7949.
17) Octanoyl-CoA <=> trans-Oct-2-enoyl-CoA. Octanoyl-CoA + FAD <=> trans-Oct-2-enoyl-CoA + FADH2 (R03777, EC 1.3.3.6, 1.3.8.7, 1.3.8.8). Catalysed by acyl-CoA oxidase: RVR_4610; acyl-CoA dehydrogenase: RVR_1758; long-chain-acyl-CoA dehydrogenase: RVR_3314.
18) trans-Oct-2-enoyl-CoA <=> (S)-3-Hydroxyoctanoyl-CoA. (S)-3-Hydroxyoctanoyl-CoA <=> trans-Oct-2-enoyl-CoA + H2O (R04746, EC 4.2.1.17). Catalysed by enoyl-CoA hydratase: RVR_7286; 3-hydroxyacyl-CoA dehydrogenase / enoyl-CoA hydratase / 3-hydroxybutyryl-CoA epimerase: RVR_9135.
19) (S)-3-Hydroxyoctanoyl-CoA <=> 3-Oxooctanoyl-CoA. (S)-3-Hydroxyoctanoyl-CoA + NAD+ <=> 3-Oxooctanoyl-CoA + NADH + H+ (R04745, EC 1.1.1.35). Catalysed by 3-hydroxyacyl-CoA dehydrogenase / enoyl-CoA hydratase / 3-hydroxybutyryl-CoA epimerase: RVR_9135.
20) 3-Oxooctanoyl-CoA <=> Hexanoyl-CoA + Acetyl-CoA. Hexanoyl-CoA + Acetyl-CoA <=> CoA + 3-Oxooctanoyl-CoA (R04747, EC 2.3.1.16). Catalysed by acetyl-CoA acyltransferase: RVR_7949.
21) Hexanoyl-CoA <=> trans-Hex-2-enoyl-CoA. Hexanoyl-CoA + FAD <=> trans-Hex-2-enoyl-CoA + FADH2 (R04751, EC 1.3.3.6, 1.3.8.7, 1.3.8.8). Catalysed by acyl-CoA oxidase: RVR_4610; acyl-CoA dehydrogenase: RVR_1758; long-chain-acyl-CoA dehydrogenase: RVR_3314.
22) trans-Hex-2-enoyl-CoA <=> (S)-Hydroxyhexanoyl-CoA. (S)-Hydroxyhexanoyl-CoA <=> trans-Hex-2-enoyl-CoA + H2O (R04749, EC 4.2.1.17). Catalysed by enoyl-CoA hydratase: RVR_7286; 3-hydroxyacyl-CoA dehydrogenase / enoyl-CoA hydratase / 3-hydroxybutyryl-CoA epimerase: RVR_9135.
23) (S)-Hydroxyhexanoyl-CoA <=> 3-Oxohexanoyl-CoA. (S)-Hydroxyhexanoyl-CoA + NAD+ <=> 3-Oxohexanoyl-CoA + NADH + H+ (R04748, EC 1.1.1.35). Catalysed by 3-hydroxyacyl-CoA dehydrogenase / enoyl-CoA hydratase / 3-hydroxybutyryl-CoA epimerase: RVR_9135.
24) 3-Oxohexanoyl-CoA <=> Butanoyl-CoA + Acetyl-CoA. Acetyl-CoA + Butanoyl-CoA <=> CoA + 3-Oxohexanoyl-CoA (R01177, EC 2.3.1.16, 2.3.1.9). Catalysed by acetyl-CoA C-acetyltransferase: RVR_3645, RVR_6013, RVR_7218, RVR_8704, RVR_9133; acetyl-CoA acyltransferase: RVR_7949.
25) Butanoyl-CoA <=> Crotonoyl-CoA. Butanoyl-CoA + FAD <=> FADH2 + Crotonoyl-CoA (R01175, EC 1.3.3.6, 1.3.8.7). Catalysed by acyl-CoA oxidase: RVR_4610; acyl-CoA dehydrogenase: RVR_1758.
26) Crotonoyl-CoA <=> (S)-3-Hydroxybutanoyl-CoA. (S)-3-Hydroxybutanoyl-CoA <=> Crotonoyl-CoA + H2O (R03026, EC 4.2.1.150, 4.2.1.17). Catalysed by enoyl-CoA hydratase: RVR_7286; short-chain-enoyl-CoA hydratase: RVR_9556; 3-hydroxyacyl-CoA dehydrogenase / enoyl-CoA hydratase / 3-hydroxybutyryl-CoA epimerase: RVR_9135.
27) (S)-3-Hydroxybutanoyl-CoA <=> Acetoacetyl-CoA. (S)-3-Hydroxybutanoyl-CoA + NAD+ <=> Acetoacetyl-CoA + NADH + H+ (R01975, EC 1.1.1.35). Catalysed by 3-hydroxyacyl-CoA dehydrogenase / enoyl-CoA hydratase / 3-hydroxybutyryl-CoA epimerase: RVR_9135.
28) Acetoacetyl-CoA <=> Acetyl-CoA. 2 Acetyl-CoA <=> CoA + Acetoacetyl-CoA (R00238, EC 2.3.1.16, 2.3.1.9). Catalysed by acetyl-CoA C-acetyltransferase: RVR_3645, RVR_6013, RVR_7218, RVR_8704, RVR_9133; acetyl-CoA acyltransferase: RVR_7949.

## Citrate cycle (TCA cycle, Krebs cycle) (module M00009, complete in this genome)
1) Acetyl-CoA + Oxaloacetate <=> Citrate. Citrate + CoA <=> Acetyl-CoA + H2O + Oxaloacetate (R00351, EC 2.3.3.1). Catalysed by citrate synthase: RVR_3291, RVR_3927, RVR_9118, RVR_9120.
2) Citrate <=> Isocitrate. Citrate <=> cis-Aconitate + H2O (R01325, EC 4.2.1.3). Catalysed by aconitate hydratase A / 2-methylisocitrate dehydratase: RVR_7933. Then: Isocitrate <=> cis-Aconitate + H2O (R01900, EC 4.2.1.3). Catalysed by aconitate hydratase A / 2-methylisocitrate dehydratase: RVR_7933. Alternatively: Citrate <=> Isocitrate (R01324, EC 4.2.1.3). Catalysed by aconitate hydratase A / 2-methylisocitrate dehydratase: RVR_7933.
3) Isocitrate <=> 2-Oxoglutarate. Isocitrate + NADP+ <=> Oxalosuccinate + NADPH + H+ (R01899, EC 1.1.1.42). Catalysed by isocitrate dehydrogenase: RVR_1215. Then: Oxalosuccinate <=> 2-Oxoglutarate + CO2 (R00268, EC 1.1.1.42). Catalysed by isocitrate dehydrogenase: RVR_1215. Alternatively: Isocitrate + NADP+ <=> 2-Oxoglutarate + CO2 + NADPH + H+ (R00267, EC 1.1.1.42). Catalysed by isocitrate dehydrogenase: RVR_1215.
4) 2-Oxoglutarate + Enzyme N6-(lipoyl)lysine => [Dihydrolipoyllysine-residue succinyltransferase] S-succinyldihydrolipoyllysine. 2-Oxoglutarate + Thiamin diphosphate <=> 3-Carboxy-1-hydroxypropyl-ThPP + CO2 (R00621, EC 1.2.4.2). Catalysed by multifunctional 2-oxoglutarate metabolism enzyme: RVR_6904. Then: 3-Carboxy-1-hydroxypropyl-ThPP + Enzyme N6-(lipoyl)lysine <=> [Dihydrolipoyllysine-residue succinyltransferase] S-succinyldihydrolipoyllysine + Thiamin diphosphate (R03316, EC 1.2.4.2). Catalysed by multifunctional 2-oxoglutarate metabolism enzyme: RVR_6904. Alternatively: 2-Oxoglutarate + Enzyme N6-(lipoyl)lysine <=> [Dihydrolipoyllysine-residue succinyltransferase] S-succinyldihydrolipoyllysine + CO2 (R01700, EC 1.2.4.2). Catalysed by multifunctional 2-oxoglutarate metabolism enzyme: RVR_6904.
5) [Dihydrolipoyllysine-residue succinyltransferase] S-succinyldihydrolipoyllysine => Succinyl-CoA + Enzyme N6-(dihydrolipoyl)lysine. Succinyl-CoA + Enzyme N6-(dihydrolipoyl)lysine <=> CoA + [Dihydrolipoyllysine-residue succinyltransferase] S-succinyldihydrolipoyllysine (R02570, EC 2.3.1.61). Catalysed by multifunctional 2-oxoglutarate metabolism enzyme: RVR_6904.
6) Enzyme N6-(dihydrolipoyl)lysine <=> Enzyme N6-(lipoyl)lysine. Enzyme N6-(dihydrolipoyl)lysine + NAD+ <=> Enzyme N6-(lipoyl)lysine + NADH + H+ (R07618, EC 1.8.1.4). Catalysed by dihydrolipoyl dehydrogenase: RVR_2353.
  Alternative to steps 4-5: 2-Oxoglutarate <=> Succinyl-CoA. 2 Reduced ferredoxin + Succinyl-CoA + CO2 + 2 H+ <=> 2 Oxidized ferredoxin + 2-Oxoglutarate + CoA (R01197, EC 1.2.7.11, 1.2.7.3). Catalysed by 2-oxoglutarate/2-oxoacid ferredoxin oxidoreductase subunit alpha: RVR_6072; 2-oxoglutarate/2-oxoacid ferredoxin oxidoreductase subunit beta: RVR_6070.
7) Succinyl-CoA <=> Succinate. ATP + Succinate + CoA <=> ADP + Orthophosphate + Succinyl-CoA (R00405, EC 6.2.1.5). Catalysed by succinyl-CoA synthetase alpha subunit: RVR_6341; succinyl-CoA synthetase beta subunit: RVR_6340.
8) Succinate <=> Fumarate. Quinone + Succinate <=> Hydroquinone + Fumarate (R02164, EC 1.3.5.1). Catalysed by succinate dehydrogenase flavoprotein subunit: RVR_6387, RVR_6654, RVR_823; succinate dehydrogenase iron-sulfur subunit: RVR_6386, RVR_6652, RVR_822; succinate dehydrogenase cytochrome b subunit: RVR_6389, RVR_825; succinate dehydrogenase membrane anchor subunit: RVR_6388.
9) Fumarate <=> (S)-Malate. (S)-Malate <=> Fumarate + H2O (R01082, EC 4.2.1.2). Catalysed by fumarate hydratase, class I: RVR_6580; fumarate hydratase, class II: RVR_6568.
10) (S)-Malate <=> Oxaloacetate. (S)-Malate + NAD+ <=> Oxaloacetate + NADH + H+ (R00342, EC 1.1.1.37). Catalysed by malate dehydrogenase: RVR_6357.

## Pentose phosphate pathway (Pentose phosphate cycle) (module M00004, complete in this genome)
1) beta-D-Glucose 6-phosphate <=> D-Glucono-1,5-lactone 6-phosphate. beta-D-Glucose 6-phosphate + NADP+ <=> D-Glucono-1,5-lactone 6-phosphate + NADPH + H+ (R02736, EC 1.1.1.363, 1.1.1.49). Catalysed by glucose-6-phosphate 1-dehydrogenase: RVR_2031, RVR_9965. Alternatively: beta-D-Glucose 6-phosphate + NAD+ <=> D-Glucono-1,5-lactone 6-phosphate + NADH + H+ (R10907, EC 1.1.1.363). Catalysed by glucose-6-phosphate 1-dehydrogenase: RVR_2031, RVR_9965.
2) D-Glucono-1,5-lactone 6-phosphate <=> 6-Phospho-D-gluconate. D-Glucono-1,5-lactone 6-phosphate + H2O <=> 6-Phospho-D-gluconate (R02035, EC 3.1.1.31). Catalysed by 6-phosphogluconolactonase: RVR_2033; 6-phosphogluconolactonase: RVR_8594, RVR_8702, RVR_8717, RVR_8721.
3) 6-Phospho-D-gluconate <=> D-Ribulose 5-phosphate. 6-Phospho-D-gluconate + NADP+ <=> D-Ribulose 5-phosphate + CO2 + NADPH + H+ (R01528, EC 1.1.1.44). Catalysed by 6-phosphogluconate dehydrogenase: RVR_5024, RVR_9875. Alternatively: 6-Phospho-D-gluconate + NAD+ <=> D-Ribulose 5-phosphate + CO2 + NADH + H+ (R10221, EC 1.1.1.343). Catalysed by 6-phosphogluconate dehydrogenase: RVR_5024, RVR_9875.
4) D-Ribulose 5-phosphate <=> D-Xylulose 5-phosphate (R01529, EC 5.1.3.1). Catalysed by ribulose-phosphate 3-epimerase: RVR_1060.
5) From the product of step 3: D-Ribulose 5-phosphate <=> D-Ribose 5-phosphate. D-Ribose 5-phosphate <=> D-Ribulose 5-phosphate (R01056, EC 5.3.1.6). Catalysed by ribose 5-phosphate isomerase B: RVR_3180.
6) D-Ribose 5-phosphate + D-Xylulose 5-phosphate <=> Sedoheptulose 7-phosphate + D-Glyceraldehyde 3-phosphate. Sedoheptulose 7-phosphate + D-Glyceraldehyde 3-phosphate <=> D-Ribose 5-phosphate + D-Xylulose 5-phosphate (R01641, EC 2.2.1.1). Catalysed by transketolase: RVR_2028, RVR_8158, RVR_8921.
7) Sedoheptulose 7-phosphate + D-Glyceraldehyde 3-phosphate <=> D-Erythrose 4-phosphate + D-Fructose 6-phosphate (R08575, EC 2.2.1.2). Catalysed by transaldolase: RVR_2030.
8) D-Erythrose 4-phosphate + D-Xylulose 5-phosphate <=> D-Fructose 6-phosphate + D-Glyceraldehyde 3-phosphate. D-Fructose 6-phosphate + D-Glyceraldehyde 3-phosphate <=> D-Erythrose 4-phosphate + D-Xylulose 5-phosphate (R01067, EC 2.2.1.1). Catalysed by transketolase: RVR_2028, RVR_8158, RVR_8921.
9) D-Fructose 6-phosphate <=> alpha-D-Glucose 6-phosphate. alpha-D-Glucose 6-phosphate <=> D-Fructose 6-phosphate (R13199, EC 5.3.1.9). Catalysed by glucose-6-phosphate isomerase: RVR_2035.
10) alpha-D-Glucose 6-phosphate <=> beta-D-Glucose 6-phosphate (R02739, EC 5.3.1.9). Catalysed by glucose-6-phosphate isomerase: RVR_2035.

## Valine/isoleucine biosynthesis, pyruvate => valine / 2-oxobutanoate => isoleucine (module M00019, complete in this genome)
1) Pyruvate <=> (S)-2-Acetolactate. (S)-2-Acetolactate + CO2 <=> 2 Pyruvate (R00226, EC 2.2.1.6). Catalysed by acetolactate synthase I/II/III large subunit: RVR_7426; acetolactate synthase I/III small subunit: RVR_7428.
2) (S)-2-Acetolactate <=> 3-Hydroxy-3-methyl-2-oxobutanoic acid (R05071, EC 1.1.1.86). Catalysed by ketol-acid reductoisomerase: RVR_7429.
3) 3-Hydroxy-3-methyl-2-oxobutanoic acid => (R)-2,3-Dihydroxy-3-methylbutanoate. (R)-2,3-Dihydroxy-3-methylbutanoate + NADP+ <=> 3-Hydroxy-3-methyl-2-oxobutanoic acid + NADPH + H+ (R04440, EC 1.1.1.86). Catalysed by ketol-acid reductoisomerase: RVR_7429.
  Alternative to steps 2-3: (S)-2-Acetolactate => (R)-2,3-Dihydroxy-3-methylbutanoate. (R)-2,3-Dihydroxy-3-methylbutanoate + NADP+ <=> (S)-2-Acetolactate + NADPH + H+ (R04439, EC 1.1.1.86). Catalysed by ketol-acid reductoisomerase: RVR_7429.
4) (R)-2,3-Dihydroxy-3-methylbutanoate <=> 3-Methyl-2-oxobutanoic acid. (R)-2,3-Dihydroxy-3-methylbutanoate <=> 3-Methyl-2-oxobutanoic acid + H2O (R04441, EC 4.2.1.9). Catalysed by dihydroxy-acid dehydratase: RVR_5928.
5) 3-Methyl-2-oxobutanoic acid <=> L-Valine. L-Valine + 2-Oxoglutarate <=> 3-Methyl-2-oxobutanoic acid + L-Glutamate (R01214, EC 2.6.1.42). Catalysed by branched-chain amino acid aminotransferase: RVR_1186, RVR_7440, RVR_9523.
6) New starting compound: 2-Oxobutanoate <=> (S)-2-Aceto-2-hydroxybutanoate. Pyruvate + 2-Oxobutanoate <=> (S)-2-Aceto-2-hydroxybutanoate + CO2 (R08648, EC 2.2.1.6). Catalysed by acetolactate synthase I/II/III large subunit: RVR_7426; acetolactate synthase I/III small subunit: RVR_7428.
7) (S)-2-Aceto-2-hydroxybutanoate <=> (R)-3-Hydroxy-3-methyl-2-oxopentanoate (R05069, EC 1.1.1.86). Catalysed by ketol-acid reductoisomerase: RVR_7429.
8) (R)-3-Hydroxy-3-methyl-2-oxopentanoate => (R)-2,3-Dihydroxy-3-methylpentanoate. (R)-2,3-Dihydroxy-3-methylpentanoate + NADP+ <=> (R)-3-Hydroxy-3-methyl-2-oxopentanoate + NADPH + H+ (R05068, EC 1.1.1.86). Catalysed by ketol-acid reductoisomerase: RVR_7429.
9) (R)-2,3-Dihydroxy-3-methylpentanoate <=> (S)-3-Methyl-2-oxopentanoic acid. (R)-2,3-Dihydroxy-3-methylpentanoate <=> (S)-3-Methyl-2-oxopentanoic acid + H2O (R05070, EC 4.2.1.9). Catalysed by dihydroxy-acid dehydratase: RVR_5928.
10) (S)-3-Methyl-2-oxopentanoic acid <=> L-Isoleucine. L-Isoleucine + 2-Oxoglutarate <=> (S)-3-Methyl-2-oxopentanoic acid + L-Glutamate (R02199, EC 2.6.1.42). Catalysed by branched-chain amino acid aminotransferase: RVR_1186, RVR_7440, RVR_9523.

## De novo purine biosynthesis, PRPP + glutamine => IMP (module M00048, complete in this genome)
1) 5-Phospho-alpha-D-ribose 1-diphosphate + L-Glutamine <=> 5-Phosphoribosylamine. 5-Phosphoribosylamine + Diphosphate + L-Glutamate <=> L-Glutamine + 5-Phospho-alpha-D-ribose 1-diphosphate + H2O (R01072, EC 2.4.2.14). Catalysed by amidophosphoribosyltransferase: RVR_4336.
2) 5-Phosphoribosylamine <=> 5'-Phosphoribosylglycinamide. ATP + 5-Phosphoribosylamine + Glycine <=> ADP + Orthophosphate + 5'-Phosphoribosylglycinamide (R04144, EC 6.3.4.13). Catalysed by phosphoribosylamine---glycine ligase: RVR_4362.
3) 5'-Phosphoribosylglycinamide <=> 5'-Phosphoribosyl-N-formylglycinamide. 10-Formyltetrahydrofolate + 5'-Phosphoribosylglycinamide <=> Tetrahydrofolate + 5'-Phosphoribosyl-N-formylglycinamide (R04325, EC 2.1.2.2). Catalysed by phosphoribosylglycinamide formyltransferase 1: RVR_6349.
4) 5'-Phosphoribosyl-N-formylglycinamide <=> 2-(Formamido)-N1-(5'-phosphoribosyl)acetamidine. ATP + 5'-Phosphoribosyl-N-formylglycinamide + L-Glutamine + H2O <=> ADP + Orthophosphate + 2-(Formamido)-N1-(5'-phosphoribosyl)acetamidine + L-Glutamate (R04463, EC 6.3.5.3). Catalysed by phosphoribosylformylglycinamidine synthase subunit PurS: RVR_4350; phosphoribosylformylglycinamidine synthase subunit PurQ / glutaminase: RVR_4348; phosphoribosylformylglycinamidine synthase subunit PurL: RVR_4347.
5) 2-(Formamido)-N1-(5'-phosphoribosyl)acetamidine <=> Aminoimidazole ribotide. ATP + 2-(Formamido)-N1-(5'-phosphoribosyl)acetamidine <=> ADP + Orthophosphate + Aminoimidazole ribotide (R04208, EC 6.3.3.1). Catalysed by phosphoribosylformylglycinamidine cyclo-ligase: RVR_4335.
6) Aminoimidazole ribotide <=> 5-Carboxyamino-1-(5-phospho-D-ribosyl)imidazole. ATP + Aminoimidazole ribotide + HCO3- <=> ADP + Orthophosphate + 5-Carboxyamino-1-(5-phospho-D-ribosyl)imidazole (R07404, EC 6.3.4.18). Catalysed by 5-(carboxyamino)imidazole ribonucleotide synthase: RVR_3602.
7) 5-Carboxyamino-1-(5-phospho-D-ribosyl)imidazole <=> 1-(5-Phospho-D-ribosyl)-5-amino-4-imidazolecarboxylate (R07405, EC 5.4.99.18). Catalysed by 5-(carboxyamino)imidazole ribonucleotide mutase: RVR_3603.
8) 1-(5-Phospho-D-ribosyl)-5-amino-4-imidazolecarboxylate <=> 1-(5'-Phosphoribosyl)-5-amino-4-(N-succinocarboxamide)-imidazole. ATP + 1-(5-Phospho-D-ribosyl)-5-amino-4-imidazolecarboxylate + L-Aspartate <=> ADP + Orthophosphate + 1-(5'-Phosphoribosyl)-5-amino-4-(N-succinocarboxamide)-imidazole (R04591, EC 6.3.2.6). Catalysed by phosphoribosylaminoimidazole-succinocarboxamide synthase: RVR_4354.
9) 1-(5'-Phosphoribosyl)-5-amino-4-(N-succinocarboxamide)-imidazole <=> 1-(5'-Phosphoribosyl)-5-amino-4-imidazolecarboxamide. 1-(5'-Phosphoribosyl)-5-amino-4-(N-succinocarboxamide)-imidazole <=> Fumarate + 1-(5'-Phosphoribosyl)-5-amino-4-imidazolecarboxamide (R04559, EC 4.3.2.2). Catalysed by adenylosuccinate lyase: RVR_1675.
10) 1-(5'-Phosphoribosyl)-5-amino-4-imidazolecarboxamide <=> 1-(5'-Phosphoribosyl)-5-formamido-4-imidazolecarboxamide. 10-Formyltetrahydrofolate + 1-(5'-Phosphoribosyl)-5-amino-4-imidazolecarboxamide <=> Tetrahydrofolate + 1-(5'-Phosphoribosyl)-5-formamido-4-imidazolecarboxamide (R04560, EC 2.1.2.3). Catalysed by phosphoribosylaminoimidazolecarboxamide formyltransferase / IMP cyclohydrolase: RVR_6350.
11) 1-(5'-Phosphoribosyl)-5-formamido-4-imidazolecarboxamide <=> IMP. IMP + H2O <=> 1-(5'-Phosphoribosyl)-5-formamido-4-imidazolecarboxamide (R01127, EC 3.5.4.10). Catalysed by phosphoribosylaminoimidazolecarboxamide formyltransferase / IMP cyclohydrolase: RVR_6350.

## Glycolysis (Embden-Meyerhof pathway), glucose => pyruvate (module M00001, complete in this genome)
1) alpha-D-Glucose <=> alpha-D-Glucose 6-phosphate. ATP + alpha-D-Glucose <=> ADP + alpha-D-Glucose 6-phosphate (R01786, EC 2.7.1.2). Catalysed by glucokinase: RVR_2279, RVR_4007, RVR_8151, RVR_9228. Alternatively: Polyphosphate + alpha-D-Glucose <=> Polyphosphate + alpha-D-Glucose 6-phosphate (R02189, EC 2.7.1.63). Catalysed by polyphosphate glucokinase: RVR_6595.
2) alpha-D-Glucose 6-phosphate <=> D-Fructose 6-phosphate. Reaction R13199 (RVR_2035), as in step 9 of module M00004.
3) D-Fructose 6-phosphate <=> D-Fructose 1,6-bisphosphate. ATP + D-Fructose 6-phosphate <=> ADP + D-Fructose 1,6-bisphosphate (R00756, EC 2.7.1.11). Catalysed by ATP-dependent phosphofructokinase / diphosphate-dependent phosphofructokinase: RVR_159, RVR_7248.
4) D-Fructose 1,6-bisphosphate <=> Glycerone phosphate + D-Glyceraldehyde 3-phosphate (R01068, EC 4.1.2.13). Catalysed by fructose-bisphosphate aldolase, class II: RVR_3287, RVR_5580.
5) Glycerone phosphate <=> D-Glyceraldehyde 3-phosphate. D-Glyceraldehyde 3-phosphate <=> Glycerone phosphate (R01015, EC 5.3.1.1). Catalysed by triosephosphate isomerase (TIM): RVR_2043.
6) D-Glyceraldehyde 3-phosphate <=> 3-Phospho-D-glyceroyl phosphate. D-Glyceraldehyde 3-phosphate + Orthophosphate + NAD+ <=> 3-Phospho-D-glyceroyl phosphate + NADH + H+ (R01061, EC 1.2.1.12). Catalysed by glyceraldehyde 3-phosphate dehydrogenase (phosphorylating): RVR_2046, RVR_3224.
7) 3-Phospho-D-glyceroyl phosphate <=> 3-Phospho-D-glycerate. ATP + 3-Phospho-D-glycerate <=> ADP + 3-Phospho-D-glyceroyl phosphate (R01512, EC 2.7.2.3). Catalysed by phosphoglycerate kinase: RVR_2045.
8) 3-Phospho-D-glycerate <=> 2-Phospho-D-glycerate. 2-Phospho-D-glycerate <=> 3-Phospho-D-glycerate (R01518, EC 5.4.2.11). Catalysed by 2,3-bisphosphoglycerate-dependent phosphoglycerate mutase: RVR_5745.
9) 2-Phospho-D-glycerate <=> Phosphoenolpyruvate. 2-Phospho-D-glycerate <=> Phosphoenolpyruvate + H2O (R00658, EC 4.2.1.11). Catalysed by enolase 1/2/3: RVR_3650.
10) Phosphoenolpyruvate <=> Pyruvate. ATP + Pyruvate <=> ADP + Phosphoenolpyruvate (R00200, EC 2.7.1.40). Catalysed by pyruvate kinase: RVR_2134, RVR_7243.

## Histidine biosynthesis, PRPP => histidine (module M00026, complete in this genome)
1) 5-Phospho-alpha-D-ribose 1-diphosphate <=> 1-(5-Phospho-D-ribosyl)-ATP. 1-(5-Phospho-D-ribosyl)-ATP + Diphosphate <=> ATP + 5-Phospho-alpha-D-ribose 1-diphosphate (R01071, EC 2.4.2.17). Catalysed by ATP phosphoribosyltransferase: RVR_1037.
2) 1-(5-Phospho-D-ribosyl)-ATP <=> Phosphoribosyl-AMP. 1-(5-Phospho-D-ribosyl)-ATP + H2O <=> Phosphoribosyl-AMP + Diphosphate (R04035, EC 3.6.1.31). Catalysed by phosphoribosyl-ATP pyrophosphohydrolase: RVR_1038.
3) Phosphoribosyl-AMP <=> 5-(5-Phospho-D-ribosylaminoformimino)-1-(5-phosphoribosyl)-imidazole-4-carboxamide. Phosphoribosyl-AMP + H2O <=> 5-(5-Phospho-D-ribosylaminoformimino)-1-(5-phosphoribosyl)-imidazole-4-carboxamide (R04037, EC 3.5.4.19). Catalysed by phosphoribosyl-AMP cyclohydrolase: RVR_2172.
4) 5-(5-Phospho-D-ribosylaminoformimino)-1-(5-phosphoribosyl)-imidazole-4-carboxamide <=> N-(5'-Phospho-D-1'-ribulosylformimino)-5-amino-1-(5''-phospho-D-ribosyl)-4-imidazolecarboxamide (R04640, EC 5.3.1.16). Catalysed by phosphoribosyl isomerase A: RVR_2183.
5) N-(5'-Phospho-D-1'-ribulosylformimino)-5-amino-1-(5''-phospho-D-ribosyl)-4-imidazolecarboxamide <=> D-erythro-1-(Imidazol-4-yl)glycerol 3-phosphate. N-(5'-Phospho-D-1'-ribulosylformimino)-5-amino-1-(5''-phospho-D-ribosyl)-4-imidazolecarboxamide + L-Glutamine <=> D-erythro-1-(Imidazol-4-yl)glycerol 3-phosphate + 1-(5'-Phosphoribosyl)-5-amino-4-imidazolecarboxamide + L-Glutamate (R04558, EC 4.3.2.10). Catalysed by imidazole glycerol-phosphate synthase subunit HisF: RVR_2176; imidazole glycerol-phosphate synthase subunit HisH: RVR_2181.
6) D-erythro-1-(Imidazol-4-yl)glycerol 3-phosphate <=> 3-(Imidazol-4-yl)-2-oxopropyl phosphate. D-erythro-1-(Imidazol-4-yl)glycerol 3-phosphate <=> 3-(Imidazol-4-yl)-2-oxopropyl phosphate + H2O (R03457, EC 4.2.1.19). Catalysed by imidazoleglycerol-phosphate dehydratase: RVR_2184.
7) 3-(Imidazol-4-yl)-2-oxopropyl phosphate <=> L-Histidinol phosphate. L-Histidinol phosphate + 2-Oxoglutarate <=> 3-(Imidazol-4-yl)-2-oxopropyl phosphate + L-Glutamate (R03243, EC 2.6.1.9). Catalysed by histidinol-phosphate aminotransferase: RVR_1933, RVR_2190, RVR_4941, RVR_8685, RVR_9518.
8) L-Histidinol phosphate <=> L-Histidinol. L-Histidinol phosphate + H2O <=> L-Histidinol + Orthophosphate (R03013, EC 3.1.3.15). Catalysed by histidinol-phosphatase: RVR_6825.
9) L-Histidinol <=> L-Histidinal. L-Histidinol + NAD+ <=> L-Histidinal + NADH + H+ (R03012, EC 1.1.1.23). Catalysed by histidinol dehydrogenase: RVR_2187.
10) L-Histidinal <=> L-Histidine. L-Histidinal + H2O + NAD+ <=> L-Histidine + NADH + H+ (R01163, EC 1.1.1.23). Catalysed by histidinol dehydrogenase: RVR_2187.

## Lysine biosynthesis, succinyl-DAP pathway, aspartate => lysine (module M00016, complete in this genome)
1) L-Aspartate <=> 4-Phospho-L-aspartate. ATP + L-Aspartate <=> ADP + 4-Phospho-L-aspartate (R00480, EC 2.7.2.4). Catalysed by aspartate kinase: RVR_4638.
2) 4-Phospho-L-aspartate <=> L-Aspartate 4-semialdehyde. L-Aspartate 4-semialdehyde + Orthophosphate + NADP+ <=> 4-Phospho-L-aspartate + NADPH + H+ (R02291, EC 1.2.1.11). Catalysed by aspartate-semialdehyde dehydrogenase: RVR_5710.
3) L-Aspartate 4-semialdehyde <=> (2S,4S)-4-Hydroxy-2,3,4,5-tetrahydrodipicolinate. L-Aspartate 4-semialdehyde + Pyruvate <=> (2S,4S)-4-Hydroxy-2,3,4,5-tetrahydrodipicolinate + H2O (R10147, EC 4.3.3.7). Catalysed by 4-hydroxy-tetrahydrodipicolinate synthase: RVR_805.
4) (2S,4S)-4-Hydroxy-2,3,4,5-tetrahydrodipicolinate <=> 2,3,4,5-Tetrahydrodipicolinate. 2,3,4,5-Tetrahydrodipicolinate + NAD+ + H2O <=> (2S,4S)-4-Hydroxy-2,3,4,5-tetrahydrodipicolinate + NADH + H+ (R04198, EC 1.17.1.8). Catalysed by 4-hydroxy-tetrahydrodipicolinate reductase: RVR_7653. Alternatively: 2,3,4,5-Tetrahydrodipicolinate + NADP+ + H2O <=> (2S,4S)-4-Hydroxy-2,3,4,5-tetrahydrodipicolinate + NADPH + H+ (R04199, EC 1.17.1.8). Catalysed by 4-hydroxy-tetrahydrodipicolinate reductase: RVR_7653.
5) 2,3,4,5-Tetrahydrodipicolinate <=> N-Succinyl-2-L-amino-6-oxoheptanedioate. Succinyl-CoA + 2,3,4,5-Tetrahydrodipicolinate + H2O <=> CoA + N-Succinyl-2-L-amino-6-oxoheptanedioate (R04365, EC 2.3.1.117). Catalysed by 2,3,4,5-tetrahydropyridine-2,6-dicarboxylate N-succinyltransferase: RVR_1983.
6) N-Succinyl-2-L-amino-6-oxoheptanedioate <=> N-Succinyl-LL-2,6-diaminoheptanedioate. N-Succinyl-LL-2,6-diaminoheptanedioate + 2-Oxoglutarate <=> N-Succinyl-2-L-amino-6-oxoheptanedioate + L-Glutamate (R04475, EC 2.6.1.17). Catalysed by acetylornithine/N-succinyldiaminopimelate aminotransferase: RVR_1210; N-succinyldiaminopimelate aminotransferase: RVR_5567.
7) N-Succinyl-LL-2,6-diaminoheptanedioate <=> LL-2,6-Diaminoheptanedioate. N-Succinyl-LL-2,6-diaminoheptanedioate + H2O <=> Succinate + LL-2,6-Diaminoheptanedioate (R02734, EC 3.5.1.18). Catalysed by succinyl-diaminopimelate desuccinylase: RVR_6706.
8) LL-2,6-Diaminoheptanedioate <=> meso-2,6-Diaminoheptanedioate (R02735, EC 5.1.1.7). Catalysed by diaminopimelate epimerase: RVR_7772.
9) meso-2,6-Diaminoheptanedioate <=> L-Lysine. meso-2,6-Diaminoheptanedioate <=> L-Lysine + CO2 (R00451, EC 4.1.1.20). Catalysed by diaminopimelate decarboxylase: RVR_7163, RVR_8453.

## Gluconeogenesis, oxaloacetate => fructose-6P (module M00003, complete in this genome)
1) Oxaloacetate <=> Phosphoenolpyruvate. GTP + Oxaloacetate <=> GDP + Phosphoenolpyruvate + CO2 (R00431, EC 4.1.1.32). Catalysed by phosphoenolpyruvate carboxykinase (GTP): RVR_6515. Alternatively: ITP + Oxaloacetate <=> IDP + Phosphoenolpyruvate + CO2 (R00726, EC 4.1.1.32). Catalysed by phosphoenolpyruvate carboxykinase (GTP): RVR_6515.
2) Phosphoenolpyruvate <=> 2-Phospho-D-glycerate. Reaction R00658 (RVR_3650), as in step 9 of module M00001.
3) 2-Phospho-D-glycerate <=> 3-Phospho-D-glycerate. Reaction R01518 (RVR_5745), as in step 8 of module M00001.
4) 3-Phospho-D-glycerate <=> 3-Phospho-D-glyceroyl phosphate. Reaction R01512 (RVR_2045), as in step 7 of module M00001.
5) 3-Phospho-D-glyceroyl phosphate <=> D-Glyceraldehyde 3-phosphate. Reaction R01061 (RVR_2046, RVR_3224), as in step 6 of module M00001.
6) D-Glyceraldehyde 3-phosphate <=> Glycerone phosphate. Reaction R01015 (RVR_2043), as in step 5 of module M00001.
7) Glycerone phosphate + D-Glyceraldehyde 3-phosphate <=> D-Fructose 1,6-bisphosphate. Reaction R01068 (RVR_3287, RVR_5580), as in step 4 of module M00001.
8) D-Fructose 1,6-bisphosphate <=> D-Fructose 6-phosphate. D-Fructose 1,6-bisphosphate + H2O <=> D-Fructose 6-phosphate + Orthophosphate (R00762, EC 3.1.3.11). Catalysed by fructose-1,6-bisphosphatase II: RVR_6587.

## Cobalamin biosynthesis, cobyrinate a,c-diamide => cobalamin (module M00122, complete in this genome)
1) Cob(II)yrinate a,c diamide <=> Adenosyl cobyrinate a,c diamide. 2 ATP + 2 Cob(II)yrinate a,c diamide + [Reduced NADPH---hemoprotein reductase] <=> 2 Triphosphate + 2 Adenosyl cobyrinate a,c diamide + [Oxidized NADPH---hemoprotein reductase] (R12184, EC 2.5.1.17). Catalysed by cob(I)alamin adenosyltransferase: RVR_7197; cob(I)alamin adenosyltransferase: RVR_1930.
2) Adenosyl cobyrinate a,c diamide <=> Adenosyl cobyrinate hexaamide. Adenosyl cobyrinate a,c diamide + 4 L-Glutamine + 4 ATP + 4 H2O <=> Adenosyl cobyrinate hexaamide + 4 L-Glutamate + 4 Orthophosphate + 4 ADP (R05225, EC 6.3.5.10). Catalysed by adenosylcobyric acid synthase: RVR_1926.
3) Adenosyl cobyrinate hexaamide <=> Adenosyl cobinamide. ATP + Adenosyl cobyrinate hexaamide + (R)-1-Aminopropan-2-ol <=> ADP + Orthophosphate + Adenosyl cobinamide (R07302, EC 6.3.1.10). Catalysed by adenosylcobinamide-phosphate synthase: RVR_1925.
4) Adenosyl cobinamide <=> Adenosyl cobinamide phosphate. Adenosyl cobinamide + ATP <=> Adenosyl cobinamide phosphate + ADP (R05221, EC 2.7.1.156). Catalysed by adenosylcobinamide kinase / adenosylcobinamide-phosphate guanylyltransferase: RVR_2332. Alternatively: Adenosyl cobinamide + GTP <=> Adenosyl cobinamide phosphate + GDP (R06558, EC 2.7.1.156). Catalysed by adenosylcobinamide kinase / adenosylcobinamide-phosphate guanylyltransferase: RVR_2332.
  Alternative to steps 3-4: Adenosyl cobyrinate hexaamide <=> Adenosyl cobinamide phosphate. Adenosyl cobyrinate hexaamide + D-1-Aminopropan-2-ol O-phosphate + ATP <=> Adenosyl cobinamide phosphate + ADP + Orthophosphate (R06529, EC 6.3.1.10). Catalysed by adenosylcobinamide-phosphate synthase: RVR_1925.
5) Adenosyl cobinamide phosphate <=> Adenosine-GDP-cobinamide. Adenosyl cobinamide phosphate + GTP <=> Adenosine-GDP-cobinamide + Diphosphate (R05222, EC 2.7.7.62). Catalysed by adenosylcobinamide kinase / adenosylcobinamide-phosphate guanylyltransferase: RVR_2332.
6) New starting compound: Dimethylbenzimidazole <=> N1-(5-Phospho-alpha-D-ribosyl)-5,6-dimethylbenzimidazole. Reaction R04148. No gene is listed for this step.
7) N1-(5-Phospho-alpha-D-ribosyl)-5,6-dimethylbenzimidazole <=> alpha-Ribazole. N1-(5-Phospho-alpha-D-ribosyl)-5,6-dimethylbenzimidazole + H2O <=> alpha-Ribazole + Orthophosphate (R04594, EC 3.1.3.73). Catalysed by ribonuclease H / adenosylcobalamin/alpha-ribazole phosphatase: RVR_2743.
8) Adenosine-GDP-cobinamide + alpha-Ribazole <=> Cobamide coenzyme. Cobamide coenzyme + GMP <=> Adenosine-GDP-cobinamide + alpha-Ribazole (R05223, EC 2.7.8.26). Catalysed by adenosylcobinamide-GDP ribazoletransferase: RVR_2351.

## C5 isoprenoid biosynthesis, non-mevalonate pathway (module M00096, complete in this genome)
1) D-Glyceraldehyde 3-phosphate + Pyruvate <=> 1-Deoxy-D-xylulose 5-phosphate. Pyruvate + D-Glyceraldehyde 3-phosphate <=> 1-Deoxy-D-xylulose 5-phosphate + CO2 (R05636, EC 2.2.1.7). Catalysed by 1-deoxy-D-xylulose-5-phosphate synthase: RVR_8551.
2) 1-Deoxy-D-xylulose 5-phosphate <=> 2-C-Methyl-D-erythritol 4-phosphate. 2-C-Methyl-D-erythritol 4-phosphate + NADP+ <=> 1-Deoxy-D-xylulose 5-phosphate + NADPH + H+ (R05688, EC 1.1.1.267). Catalysed by 1-deoxy-D-xylulose-5-phosphate reductoisomerase: RVR_7607.
3) 2-C-Methyl-D-erythritol 4-phosphate <=> 4-(Cytidine 5'-diphospho)-2-C-methyl-D-erythritol. 2-C-Methyl-D-erythritol 4-phosphate + CTP <=> 4-(Cytidine 5'-diphospho)-2-C-methyl-D-erythritol + Diphosphate (R05633, EC 2.7.7.60). Catalysed by 2-C-methyl-D-erythritol 4-phosphate cytidylyltransferase: RVR_5759.
4) 4-(Cytidine 5'-diphospho)-2-C-methyl-D-erythritol <=> 2-Phospho-4-(cytidine 5'-diphospho)-2-C-methyl-D-erythritol. 4-(Cytidine 5'-diphospho)-2-C-methyl-D-erythritol + ATP <=> 2-Phospho-4-(cytidine 5'-diphospho)-2-C-methyl-D-erythritol + ADP (R05634, EC 2.7.1.148). Catalysed by 4-diphosphocytidyl-2-C-methyl-D-erythritol kinase: RVR_3720.
5) 2-Phospho-4-(cytidine 5'-diphospho)-2-C-methyl-D-erythritol <=> 2-C-Methyl-D-erythritol 2,4-cyclodiphosphate. 2-Phospho-4-(cytidine 5'-diphospho)-2-C-methyl-D-erythritol <=> 2-C-Methyl-D-erythritol 2,4-cyclodiphosphate + CMP (R05637, EC 4.6.1.12). Catalysed by 2-C-methyl-D-erythritol 2,4-cyclodiphosphate synthase: RVR_5760.
6) 2-C-Methyl-D-erythritol 2,4-cyclodiphosphate <=> 1-Hydroxy-2-methyl-2-butenyl 4-diphosphate. 2-C-Methyl-D-erythritol 2,4-cyclodiphosphate + 2 Reduced ferredoxin <=> 1-Hydroxy-2-methyl-2-butenyl 4-diphosphate + H2O + 2 Oxidized ferredoxin (R08689, EC 1.17.7.1). Catalysed by (E)-4-hydroxy-3-methylbut-2-enyl-diphosphate synthase: RVR_7611. Alternatively: 1-Hydroxy-2-methyl-2-butenyl 4-diphosphate + H2O + Oxidized flavodoxin <=> 2-C-Methyl-D-erythritol 2,4-cyclodiphosphate + Reduced flavodoxin (R10859, EC 1.17.7.3). Catalysed by (E)-4-hydroxy-3-methylbut-2-enyl-diphosphate synthase: RVR_7611.
